One subsystem of output_orthofinder_from_UTI89 (PaulineGHG/aucomana), a genome-scale metabolic model of an organism or community that the file does not name: 3 reactions and 6 genes.

1. 2-hydroxyacid dehydrogenase
   3-phospho-D-glycerate + NAD+ ⇌ H+ + 3-phosphooxypyruvate + NADH  (cytosol)
   Genes: (ECIAI1_1067) or (ECIAI1_3032)

2. phosphoserine aminotransferase
   O-phospho-L-serine + 2-oxoglutarate ⇌ L-glutamate + 3-phosphooxypyruvate  (cytosol)
   Genes: ECIAI1_0947

3. phosphoserine phosphatase
   O-phospho-L-serine + H2O → L-serine + phosphate  (cytosol)
   Genes: (ECIAI1_4611) or (ECIAI1_2530) or (ECIAI1_3875)

Subsystem: L-serine biosynthesis I